Pathway: Microbial metabolism in diverse environments - Saccharolobus sp. E5-1-F (part 1 of 2)
KEGG pathway sule01120
Organism: Saccharolobus sp. E5-1-F (Prokaryotes > Archaea > Thermoproteota > Saccharolobus)
Genes are placed on KEGG's reference pathway by orthology. The organism may not use every step.
Class: Pathway map

Hydroxypropionate-hydroxybutylate cycle (module M00375, complete in this genome)
1. Acetyl-CoA <=> Malonyl-CoA. ATP + Acetyl-CoA + HCO3- <=> ADP + Orthophosphate + Malonyl-CoA (R00742, EC 6.4.1.2). Catalysed by acetyl-CoA/propionyl-CoA carboxylase: GFS03_02820; acetyl-CoA/propionyl-CoA carboxylase: GFS03_02810; biotin carboxyl carrier protein: GFS03_02815.
2. Malonyl-CoA <=> 3-Oxopropanoate. 3-Oxopropanoate + CoA + NADP+ <=> Malonyl-CoA + NADPH + H+ (R00740, EC 1.2.1.75). Catalysed by malonyl-CoA/succinyl-CoA reductase (NADPH): asd (GFS03_01510).
3. 3-Oxopropanoate <=> 3-Hydroxypropanoate. 3-Hydroxypropanoate + NADP+ <=> 3-Oxopropanoate + NADPH + H+ (R09289, EC 1.1.1.298). Catalysed by 3-hydroxypropionate dehydrogenase (NADP+): GFS03_08515.
4. 3-Hydroxypropanoate <=> 3-Hydroxypropionyl-CoA. 3-Hydroxypropionyl-CoA + Diphosphate + AMP <=> 3-Hydroxypropanoate + CoA + ATP (R09286, EC 6.2.1.36). Catalysed by 3-hydroxypropionyl-coenzyme A synthetase: acs (GFS03_11750).
5. 3-Hydroxypropionyl-CoA <=> Propenoyl-CoA. 3-Hydroxypropionyl-CoA <=> Propenoyl-CoA + H2O (R03045, EC 4.2.1.116, 4.2.1.17). Catalysed by enoyl-CoA hydratase: GFS03_00940; 3-hydroxypropionyl-coenzyme A dehydratase: GFS03_08480.
6. Propenoyl-CoA <=> Propanoyl-CoA. Propanoyl-CoA + NADP+ <=> Propenoyl-CoA + NADPH + H+ (R00919, EC 1.3.1.84). Catalysed by acryloyl-coenzyme A reductase: GFS03_02995, GFS03_07700.
7. Propanoyl-CoA <=> (S)-Methylmalonyl-CoA. ATP + Propanoyl-CoA + HCO3- <=> ADP + Orthophosphate + (S)-Methylmalonyl-CoA (R01859, EC 6.4.1.3). Catalysed by acetyl-CoA/propionyl-CoA carboxylase: GFS03_02820; acetyl-CoA/propionyl-CoA carboxylase: GFS03_02810; biotin carboxyl carrier protein: GFS03_02815.
8. (S)-Methylmalonyl-CoA <=> (R)-Methylmalonyl-CoA. (R)-Methylmalonyl-CoA <=> (S)-Methylmalonyl-CoA (R02765, EC 5.1.99.1). Catalysed by methylmalonyl-CoA/ethylmalonyl-CoA epimerase: mce (GFS03_02625).
9. (R)-Methylmalonyl-CoA <=> Succinyl-CoA (R00833, EC 5.4.99.2). Catalysed by methylmalonyl-CoA mutase, N-terminal domain: GFS03_02620; methylmalonyl-CoA mutase, C-terminal domain: GFS03_01925.
10. Succinyl-CoA <=> Succinate semialdehyde. Succinyl-CoA + NADPH + H+ <=> Succinate semialdehyde + NADP+ + CoA (R09280, EC 1.2.1.76). Catalysed by malonyl-CoA/succinyl-CoA reductase (NADPH): asd; succinyl-CoA reductase: GFS03_05485.
11. Succinate semialdehyde <=> 4-Hydroxybutanoic acid. 4-Hydroxybutanoic acid + NADP+ <=> Succinate semialdehyde + H+ + NADPH (R09281, EC 1.1.1.-). Catalysed by succinate semialdehyde reductase (NADPH): GFS03_09195.
12. 4-Hydroxybutanoic acid <=> 4-Hydroxybutyryl-CoA. 4-Hydroxybutanoic acid + ATP + CoA <=> 4-Hydroxybutyryl-CoA + AMP + Diphosphate (R09279, EC 6.2.1.40). Catalysed by 4-hydroxybutyrate---CoA ligase (AMP-forming): GFS03_05380.
13. 4-Hydroxybutyryl-CoA <=> Crotonoyl-CoA. 4-Hydroxybutyryl-CoA <=> Crotonoyl-CoA + H2O (R10782, EC 4.2.1.120). Catalysed by 4-hydroxybutyryl-CoA dehydratase / vinylacetyl-CoA-Delta-isomerase: GFS03_00420, GFS03_03030.
14. Crotonoyl-CoA <=> (S)-3-Hydroxybutanoyl-CoA. (S)-3-Hydroxybutanoyl-CoA <=> Crotonoyl-CoA + H2O (R03026, EC 4.2.1.17). Catalysed by enoyl-CoA hydratase: GFS03_00940; enoyl-CoA hydratase / 3-hydroxyacyl-CoA dehydrogenase: GFS03_03075, GFS03_12680, GFS03_13090.
15. (S)-3-Hydroxybutanoyl-CoA <=> Acetoacetyl-CoA. (S)-3-Hydroxybutanoyl-CoA + NAD+ <=> Acetoacetyl-CoA + NADH + H+ (R01975, EC 1.1.1.35). Catalysed by enoyl-CoA hydratase / 3-hydroxyacyl-CoA dehydrogenase: GFS03_03075, GFS03_12680, GFS03_13090.
16. Acetoacetyl-CoA <=> Acetyl-CoA. 2 Acetyl-CoA <=> CoA + Acetoacetyl-CoA (R00238, EC 2.3.1.16, 2.3.1.9). Catalysed by acetyl-CoA C-acetyltransferase: GFS03_00595, GFS03_00935, GFS03_02415, GFS03_05945, GFS03_05950, GFS03_09000, GFS03_13080; acetyl-CoA acyltransferase: GFS03_03000.

Non-phosphorylative Entner-Doudoroff pathway, gluconate/galactonate => glycerate (module M00309, complete in this genome)
1. D-Gluconic acid <=> 2-Dehydro-3-deoxy-D-gluconate. D-Gluconic acid <=> 2-Dehydro-3-deoxy-D-gluconate + H2O (R01538, EC 4.2.1.140). Catalysed by gluconate/galactonate dehydratase: GFS03_00750, GFS03_11775.
2. 2-Dehydro-3-deoxy-D-gluconate <=> D-Glyceraldehyde + Pyruvate (R08570, EC 4.1.2.55). Catalysed by 2-dehydro-3-deoxy-phosphogluconate/2-dehydro-3-deoxy-6-phosphogalactonate aldolase: GFS03_11780.
3. New starting compound: D-Galactonate <=> 2-Dehydro-3-deoxy-D-galactonate. D-Galactonate <=> 2-Dehydro-3-deoxy-D-galactonate + H2O (R03033, EC 4.2.1.140). Catalysed by gluconate/galactonate dehydratase: GFS03_00750, GFS03_11775.
4. 2-Dehydro-3-deoxy-D-galactonate <=> D-Glyceraldehyde + Pyruvate. 2-Dehydro-3-deoxy-D-galactonate <=> Pyruvate + D-Glyceraldehyde (R10616, EC 4.1.2.55). Catalysed by 2-dehydro-3-deoxy-phosphogluconate/2-dehydro-3-deoxy-6-phosphogalactonate aldolase: GFS03_11780.
5. D-Glyceraldehyde <=> D-Glycerate. D-Glyceraldehyde + H2O + Acceptor <=> D-Glycerate + Reduced acceptor (R10324, EC 1.2.99.8). Catalysed by glyceraldehyde dehydrogenase large subunit: GFS03_00865; glyceraldehyde dehydrogenase medium subunit: GFS03_00875; glyceraldehyde dehydrogenase small subunit: GFS03_00870.

Pentose phosphate pathway, archaea, fructose-6P => ribose-5P (module M00580, complete in this genome)
1. D-Fructose 6-phosphate <=> D-arabino-Hex-3-ulose 6-phosphate. D-arabino-Hex-3-ulose 6-phosphate <=> D-Fructose 6-phosphate (R05339, EC 5.3.1.27). Catalysed by 6-phospho-3-hexuloisomerase: hxlB (GFS03_10880).
2. D-arabino-Hex-3-ulose 6-phosphate <=> D-Ribulose 5-phosphate. D-Ribulose 5-phosphate + Formaldehyde <=> D-arabino-Hex-3-ulose 6-phosphate (R05338, EC 4.1.2.43). Catalysed by 3-hexulose-6-phosphate synthase: GFS03_10600.
3. D-Ribulose 5-phosphate <=> D-Ribose 5-phosphate. D-Ribose 5-phosphate <=> D-Ribulose 5-phosphate (R01056, EC 5.3.1.6). Catalysed by ribose 5-phosphate isomerase A: rpiA (GFS03_06995).

CAM (Crassulacean acid metabolism), dark (module M00168, complete in this genome)
1. Phosphoenolpyruvate + CO2 <=> Oxaloacetate. Orthophosphate + Oxaloacetate <=> H2O + Phosphoenolpyruvate + CO2 (R00345, EC 4.1.1.31). Catalysed by phosphoenolpyruvate carboxylase: GFS03_01880.
2. Oxaloacetate <=> (S)-Malate. (S)-Malate + NAD+ <=> Oxaloacetate + NADH + H+ (R00342, EC 1.1.1.37). Catalysed by malate dehydrogenase: GFS03_01145.

Dicarboxylate-hydroxybutyrate cycle (module M00374, partly present)
1. Acetyl-CoA <=> Pyruvate. 2 Reduced ferredoxin + Acetyl-CoA + CO2 + 2 H+ <=> 2 Oxidized ferredoxin + Pyruvate + CoA (R01196, EC 1.2.7.1, 1.2.7.11). Catalysed by pyruvate ferredoxin oxidoreductase alpha subunit: GFS03_00330, GFS03_03275; pyruvate ferredoxin oxidoreductase beta subunit: GFS03_00335, GFS03_03270, GFS03_03420; pyruvate ferredoxin oxidoreductase delta subunit: GFS03_00325, GFS03_03280, GFS03_03430; pyruvate ferredoxin oxidoreductase gamma subunit: GFS03_00320, GFS03_03435; 2-oxoglutarate/2-oxoacid ferredoxin oxidoreductase subunit alpha: GFS03_00095; 2-oxoglutarate/2-oxoacid ferredoxin oxidoreductase subunit beta: GFS03_00090.
2. Pyruvate <=> Phosphoenolpyruvate. ATP + Pyruvate + H2O <=> AMP + Phosphoenolpyruvate + Orthophosphate (R00199, EC 2.7.9.2). Catalysed by pyruvate, water dikinase: ppsA (GFS03_07470).
3. Phosphoenolpyruvate <=> Oxaloacetate. Reaction R00345 (GFS03_01880), as in step 1 of module M00168.
4. Oxaloacetate <=> (S)-Malate. Reaction R00342 (GFS03_01145), as in step 2 of module M00168.
5. (S)-Malate <=> Fumarate. (S)-Malate <=> Fumarate + H2O (R01082, EC 4.2.1.2). Catalysed by fumarate hydratase, class II: GFS03_06555.
6. Fumarate <=> Succinate. Quinone + Succinate <=> Hydroquinone + Fumarate (R02164, EC 1.3.5.1). Catalysed by succinate dehydrogenase flavoprotein subunit: GFS03_02325; succinate dehydrogenase iron-sulfur subunit: GFS03_02330; succinate dehydrogenase cytochrome b subunit: GFS03_02335; succinate dehydrogenase subunit D: GFS03_02340.
7. Succinate <=> Succinyl-CoA. ATP + Succinate + CoA <=> ADP + Orthophosphate + Succinyl-CoA (R00405, EC 6.2.1.5). Catalysed by succinyl-CoA synthetase alpha subunit: sucD (GFS03_02940); succinyl-CoA synthetase beta subunit: GFS03_02935.
8. Succinyl-CoA <=> Succinate semialdehyde. Reaction R09280 (asd, GFS03_05485), as in step 10 of module M00375.
9. Succinate semialdehyde <=> 4-Hydroxybutanoic acid. Reaction R09281 (GFS03_09195), as in step 11 of module M00375.
10. 4-Hydroxybutanoic acid <=> 4-Hydroxybutyryl-CoA. Reaction R09279 (GFS03_05380), as in step 12 of module M00375.
11. 4-Hydroxybutyryl-CoA <=> Crotonoyl-CoA. Reaction R10782 (GFS03_00420, GFS03_03030), as in step 13 of module M00375.
12. Crotonoyl-CoA <=> (S)-3-Hydroxybutanoyl-CoA. Reaction R03026 (GFS03_00940, GFS03_03075, GFS03_12680, GFS03_13090), as in step 14 of module M00375.
13. (S)-3-Hydroxybutanoyl-CoA <=> Acetoacetyl-CoA. Reaction R01975 (GFS03_03075, GFS03_12680, GFS03_13090), as in step 15 of module M00375.
14. Acetoacetyl-CoA <=> Acetyl-CoA. Reaction R00238 (GFS03_00595, GFS03_00935, GFS03_02415, GFS03_05945, GFS03_05950, GFS03_09000, GFS03_13080, GFS03_03000), as in step 16 of module M00375.

Reductive citrate cycle (Arnon-Buchanan cycle) (module M00173, partly present)
1. Acetyl-CoA <=> Pyruvate. Reaction R01196 (GFS03_00330, GFS03_03275, GFS03_00335, GFS03_03270, GFS03_03420, GFS03_00325, GFS03_03280, GFS03_03430, GFS03_00320, GFS03_03435, GFS03_00095, GFS03_00090), as in step 1 of module M00374.
2. Pyruvate <=> Phosphoenolpyruvate. Reaction R00199 (ppsA), as in step 2 of module M00374.
3. Phosphoenolpyruvate <=> Oxaloacetate. Reaction R00345 (GFS03_01880), as in step 1 of module M00168.
4. Oxaloacetate <=> (S)-Malate. Reaction R00342 (GFS03_01145), as in step 2 of module M00168.
5. (S)-Malate <=> Fumarate. Reaction R01082 (GFS03_06555), as in step 5 of module M00374.
6. Fumarate <=> Succinate. Reaction R02164 (GFS03_02325, GFS03_02330, GFS03_02335, GFS03_02340), as in step 6 of module M00374.
7. Succinate <=> Succinyl-CoA. Reaction R00405 (sucD, GFS03_02935), as in step 7 of module M00374.
8. Succinyl-CoA <=> 2-Oxoglutarate. 2 Reduced ferredoxin + Succinyl-CoA + CO2 + 2 H+ <=> 2 Oxidized ferredoxin + 2-Oxoglutarate + CoA (R01197, EC 1.2.7.11, 1.2.7.3). Catalysed by 2-oxoglutarate/2-oxoacid ferredoxin oxidoreductase subunit alpha: GFS03_00095; 2-oxoglutarate/2-oxoacid ferredoxin oxidoreductase subunit beta: GFS03_00090.
9. 2-Oxoglutarate <=> Isocitrate. Isocitrate + NADP+ <=> 2-Oxoglutarate + CO2 + NADPH + H+ (R00267, EC 1.1.1.42). Catalysed by isocitrate dehydrogenase: GFS03_01535.
10. Isocitrate <=> cis-Aconitate. Isocitrate <=> cis-Aconitate + H2O (R01900, EC 4.2.1.3). Catalysed by aconitate hydratase: acnA (GFS03_06480).
11. cis-Aconitate <=> Citrate. Citrate <=> cis-Aconitate + H2O (R01325, EC 4.2.1.3). Catalysed by aconitate hydratase: acnA.
12. Citrate <=> (3S)-Citryl-CoA. Reaction R01322. No gene is listed for this step.
13. (3S)-Citryl-CoA <=> Oxaloacetate + Acetyl-CoA. Reaction R00354. No gene is listed for this step.

Semi-phosphorylative Entner-Doudoroff pathway, gluconate => glycerate-3P (module M00308, partly present)
1. D-Gluconic acid <=> 2-Dehydro-3-deoxy-D-gluconate. Reaction R01538 (GFS03_00750, GFS03_11775), as in step 1 of module M00309.
2. 2-Dehydro-3-deoxy-D-gluconate <=> 2-Dehydro-3-deoxy-6-phospho-D-gluconate. ATP + 2-Dehydro-3-deoxy-D-gluconate <=> ADP + 2-Dehydro-3-deoxy-6-phospho-D-gluconate (R01541, EC 2.7.1.178). Catalysed by 2-dehydro-3-deoxyglucono/galactono-kinase: GFS03_11785.
3. 2-Dehydro-3-deoxy-6-phospho-D-gluconate <=> D-Glyceraldehyde 3-phosphate + Pyruvate (R05605, EC 4.1.2.55). Catalysed by 2-dehydro-3-deoxy-phosphogluconate/2-dehydro-3-deoxy-6-phosphogalactonate aldolase: GFS03_11780.
4. D-Glyceraldehyde 3-phosphate <=> 3-Phospho-D-glyceroyl phosphate. D-Glyceraldehyde 3-phosphate + Orthophosphate + NAD+ <=> 3-Phospho-D-glyceroyl phosphate + NADH + H+ (R01061, EC 1.2.1.59). Catalysed by glyceraldehyde-3-phosphate dehydrogenase (NAD(P)+) (phosphorylating): GFS03_08975. Alternatively: D-Glyceraldehyde 3-phosphate + Orthophosphate + NADP+ <=> 3-Phospho-D-glyceroyl phosphate + NADPH + H+ (R01063, EC 1.2.1.59). Catalysed by glyceraldehyde-3-phosphate dehydrogenase (NAD(P)+) (phosphorylating): GFS03_08975.
5. 3-Phospho-D-glyceroyl phosphate <=> 3-Phospho-D-glycerate. ATP + 3-Phospho-D-glycerate <=> ADP + 3-Phospho-D-glyceroyl phosphate (R01512, EC 2.7.2.3). Catalysed by phosphoglycerate kinase: pgk (GFS03_08970).

Formaldehyde assimilation, serine pathway (module M00346, partly present)
1. Glycine <=> L-Serine. 5,10-Methylenetetrahydrofolate + Glycine + H2O <=> Tetrahydrofolate + L-Serine (R00945, EC 2.1.2.1). Catalysed by glycine hydroxymethyltransferase: GFS03_08985.
2. L-Serine <=> Hydroxypyruvate. Reaction R00588. No gene is listed for this step.
3. Hydroxypyruvate <=> D-Glycerate. Reaction R01388. No gene is listed for this step.
4. D-Glycerate <=> 2-Phospho-D-glycerate. D-Glycerate + ATP <=> 2-Phospho-D-glycerate + ADP (R08572, EC 2.7.1.165). Catalysed by glycerate 2-kinase: GFS03_08425.
5. 2-Phospho-D-glycerate <=> Phosphoenolpyruvate. 2-Phospho-D-glycerate <=> Phosphoenolpyruvate + H2O (R00658, EC 4.2.1.11). Catalysed by enolase 1/2/3: GFS03_07330.
6. Phosphoenolpyruvate <=> Oxaloacetate. Reaction R00345 (GFS03_01880), as in step 1 of module M00168.
7. Oxaloacetate <=> (S)-Malate. Reaction R00342 (GFS03_01145), as in step 2 of module M00168.
8. (S)-Malate <=> L-Malyl-CoA. Reaction R01256. No gene is listed for this step.
9. L-Malyl-CoA <=> Glyoxylate. Reaction R00473. No gene is listed for this step.
10. Glyoxylate <=> Glycine. Reaction R00588. No gene is listed for this step.

Methylcitrate cycle (module M00982, partly present)
1. Oxaloacetate + Propanoyl-CoA <=> 2-Methylcitrate. Reaction R00931. No gene is listed for this step.
2. 2-Methylcitrate <=> 2-Methyl-trans-aconitate. Reaction R11263. No gene is listed for this step.
3. 2-Methyl-trans-aconitate <=> (Z)-But-2-ene-1,2,3-tricarboxylate. Reaction R11264. No gene is listed for this step.
* Alternative to steps 2-3: 2-Methylcitrate <=> (Z)-But-2-ene-1,2,3-tricarboxylate. 2-Methylcitrate <=> (Z)-But-2-ene-1,2,3-tricarboxylate + H2O (R04424, EC 4.2.1.79). Catalysed by 2-methylcitrate dehydratase: GFS03_01140.
4. (Z)-But-2-ene-1,2,3-tricarboxylate <=> (2S,3R)-3-Hydroxybutane-1,2,3-tricarboxylate. (2S,3R)-3-Hydroxybutane-1,2,3-tricarboxylate <=> (Z)-But-2-ene-1,2,3-tricarboxylate + H2O (R04425, EC 4.2.1.99). Catalysed by aconitate hydratase A / 2-methylisocitrate dehydratase: acnA.
5. (2S,3R)-3-Hydroxybutane-1,2,3-tricarboxylate <=> Succinate. (2S,3R)-3-Hydroxybutane-1,2,3-tricarboxylate <=> Pyruvate + Succinate (R00409, EC 4.1.3.30). Catalysed by isocitrate/methylisocitrate lyase: aceA (GFS03_04260); methylisocitrate lyase: prpB (GFS03_01135).
6. Succinate <=> Fumarate. Reaction R02164 (GFS03_02325, GFS03_02330, GFS03_02335, GFS03_02340), as in step 6 of module M00374.
7. Fumarate <=> (S)-Malate. Reaction R01082 (GFS03_06555), as in step 5 of module M00374.
8. (S)-Malate <=> Oxaloacetate. Reaction R00342 (GFS03_01145), as in step 2 of module M00168.

Pentose phosphate pathway, non-oxidative phase, fructose-6P => ribose-5P (module M00007, partly present)
1. D-Fructose 6-phosphate + D-Glyceraldehyde 3-phosphate <=> D-Erythrose 4-phosphate + D-Xylulose 5-phosphate (R01067, EC 2.2.1.1). Catalysed by transketolase: GFS03_10080, GFS03_10085.
2. D-Erythrose 4-phosphate + D-Fructose 6-phosphate <=> Sedoheptulose 7-phosphate + D-Glyceraldehyde 3-phosphate. Reaction R08575. No gene is listed for this step.
3. Sedoheptulose 7-phosphate + D-Glyceraldehyde 3-phosphate <=> D-Ribose 5-phosphate + D-Xylulose 5-phosphate (R01641, EC 2.2.1.1). Catalysed by transketolase: GFS03_10080, GFS03_10085.
4. D-Xylulose 5-phosphate <=> D-Ribulose 5-phosphate. Reaction R01529. No gene is listed for this step.
5. D-Ribulose 5-phosphate <=> D-Ribose 5-phosphate. Reaction R01056 (rpiA), as in step 3 of module M00580.

Dissimilatory nitrate reduction, nitrate => ammonia (module M00530, partly present)
1. Nitrate <=> Nitrite. Nitrite + Acceptor + H2O <=> Nitrate + Reduced acceptor (R00798, EC 1.7.99.-). Catalysed by nitrate reductase / nitrite oxidoreductase, alpha subunit: GFS03_05630; nitrate reductase / nitrite oxidoreductase, beta subunit: narH (GFS03_05635); nitrate reductase gamma subunit: narI (GFS03_05645). Alternatively: Nitrate + Hydroquinone <=> Nitrite + Quinone + H2O (R09497, EC 1.7.5.1). Catalysed by nitrate reductase / nitrite oxidoreductase, alpha subunit: GFS03_05630; nitrate reductase / nitrite oxidoreductase, beta subunit: narH; nitrate reductase gamma subunit: narI.
2. Nitrite <=> Ammonia. Reaction R00787 or R05712. No gene is listed for this step.

Further reactions
* (R)-3-Hydroxybutanoyl-CoA <=> Crotonoyl-CoA. (R)-3-Hydroxybutanoyl-CoA <=> Crotonoyl-CoA + H2O (R03027, EC 4.2.1.55). Catalysed by 3-hydroxybutyryl-CoA dehydratase: GFS03_06210.
* (2S)-Ethylmalonyl-CoA <=> (2R)-Ethylmalonyl-CoA (R09979, EC 5.1.99.1). Catalysed by methylmalonyl-CoA/ethylmalonyl-CoA epimerase: mce.
* Oxaloacetate + Acetyl-CoA <=> Citrate. Citrate + CoA <=> Acetyl-CoA + H2O + Oxaloacetate (R00351, EC 2.3.3.1). Catalysed by citrate synthase: GFS03_01125.
* Isocitrate <=> Oxalosuccinate. Isocitrate + NADP+ <=> Oxalosuccinate + NADPH + H+ (R01899, EC 1.1.1.42). Catalysed by isocitrate dehydrogenase: GFS03_01535.
* Oxalosuccinate <=> 2-Oxoglutarate. Oxalosuccinate <=> 2-Oxoglutarate + CO2 (R00268, EC 1.1.1.42). Catalysed by isocitrate dehydrogenase: GFS03_01535.
* 2-Oxoglutarate <=> L-Glutamate. L-Glutamate + NADP+ + H2O <=> 2-Oxoglutarate + Ammonia + NADPH + H+ (R00248, EC 1.4.1.3). Catalysed by glutamate dehydrogenase (NAD(P)+): GFS03_04660, GFS03_05860.
* D-Glyceraldehyde 3-phosphate <=> Glycerone phosphate (R01015, EC 5.3.1.1). Catalysed by triosephosphate isomerase (TIM): tpiA (GFS03_01110).
* D-Glyceraldehyde 3-phosphate + Glycerone phosphate <=> D-Fructose 1,6-bisphosphate. D-Fructose 1,6-bisphosphate <=> Glycerone phosphate + D-Glyceraldehyde 3-phosphate (R01068, EC 4.1.2.13). Catalysed by fructose 1,6-bisphosphate aldolase/phosphatase: GFS03_10160; fructose-bisphosphate aldolase, class I: GFS03_11655.
* D-Fructose 1,6-bisphosphate <=> D-Fructose 6-phosphate. D-Fructose 1,6-bisphosphate + H2O <=> D-Fructose 6-phosphate + Orthophosphate (R00762, EC 3.1.3.11). Catalysed by fructose 1,6-bisphosphate aldolase/phosphatase: GFS03_10160.
* D-Erythrose 4-phosphate + Glycerone phosphate <=> Sedoheptulose 1,7-bisphosphate. Sedoheptulose 1,7-bisphosphate <=> Glycerone phosphate + D-Erythrose 4-phosphate (R01829, EC 4.1.2.13). Catalysed by fructose-bisphosphate aldolase, class I: GFS03_11655.
* D-Fructose 6-phosphate <=> alpha-D-Glucose 6-phosphate. alpha-D-Glucose 6-phosphate <=> D-Fructose 6-phosphate (R13199, EC 5.3.1.9). Catalysed by glucose/mannose-6-phosphate isomerase: GFS03_02005.
* alpha-D-Glucose 6-phosphate <=> beta-D-Glucose 6-phosphate (R02739, EC 5.3.1.9). Catalysed by glucose/mannose-6-phosphate isomerase: GFS03_02005.
* trans-Cinnamate <=> cis-3-(3-Carboxyethenyl)-3,5-cyclohexadiene-1,2-diol. trans-Cinnamate + Oxygen + NADH + H+ <=> cis-3-(3-Carboxyethenyl)-3,5-cyclohexadiene-1,2-diol + NAD+ (R06783, EC 1.14.12.19). Catalysed by 3-phenylpropionate/trans-cinnamate dioxygenase ferredoxin reductase component: GFS03_03515, GFS03_03650; 3-phenylpropionate/trans-cinnamate dioxygenase subunit alpha: GFS03_05135.
* Phenylacetic acid <=> Phenylacetyl-CoA. ATP + Phenylacetic acid + CoA <=> AMP + Diphosphate + Phenylacetyl-CoA (R02539, EC 6.2.1.30). Catalysed by phenylacetate-CoA ligase: GFS03_00925.
* 5-Carboxy-2-pentenoyl-CoA <=> (3S)-3-Hydroxyadipyl-CoA. 5-Carboxy-2-pentenoyl-CoA + H2O <=> (3S)-3-Hydroxyadipyl-CoA (R06942, EC 4.2.1.17). Catalysed by enoyl-CoA hydratase: GFS03_00940.
* 3-Oxoadipyl-CoA <=> Succinyl-CoA. Succinyl-CoA + Acetyl-CoA <=> CoA + 3-Oxoadipyl-CoA (R00829, EC 2.3.1.16). Catalysed by acetyl-CoA acyltransferase: GFS03_03000.
* Coenzyme M 7-mercaptoheptanoylthreonine-phosphate heterodisulfide <=> Coenzyme B + Coenzyme M. Coenzyme B + Coenzyme M + 2 Oxidized ferredoxin <=> Coenzyme M 7-mercaptoheptanoylthreonine-phosphate heterodisulfide + 2 Reduced ferredoxin + 2 H+ (R11931, EC 1.8.7.3). Catalysed by heterodisulfide reductase subunit A2: GFS03_06315; heterodisulfide reductase subunit B2: GFS03_06300, GFS03_06320; heterodisulfide reductase subunit C2: GFS03_06305, GFS03_06325.
* Coenzyme M 7-mercaptoheptanoylthreonine-phosphate heterodisulfide <=> Coenzyme B + Coenzyme M. Coenzyme B + Coenzyme M + 2 Coenzyme F420 + 2 Reduced ferredoxin + 2 H+ <=> Coenzyme M 7-mercaptoheptanoylthreonine-phosphate heterodisulfide + 2 Reduced coenzyme F420 + 2 Oxidized ferredoxin (R11928, EC 1.8.98.4). Catalysed by heterodisulfide reductase subunit A2: GFS03_06315; heterodisulfide reductase subunit B2: GFS03_06300, GFS03_06320; heterodisulfide reductase subunit C2: GFS03_06305, GFS03_06325.
* Coenzyme M 7-mercaptoheptanoylthreonine-phosphate heterodisulfide <=> Coenzyme B + Coenzyme M. Coenzyme B + Coenzyme M + 2 Reduced ferredoxin + 2 H+ <=> Coenzyme M 7-mercaptoheptanoylthreonine-phosphate heterodisulfide + 2 Oxidized ferredoxin + 2 Hydrogen (R11943, EC 1.8.98.5). Catalysed by heterodisulfide reductase subunit A2: GFS03_06315; heterodisulfide reductase subunit B2: GFS03_06300, GFS03_06320; heterodisulfide reductase subunit C2: GFS03_06305, GFS03_06325.
* Coenzyme M 7-mercaptoheptanoylthreonine-phosphate heterodisulfide <=> Coenzyme B + Coenzyme M. Coenzyme B + Coenzyme M + 2 Reduced ferredoxin + 2 CO2 + 2 H+ <=> Coenzyme M 7-mercaptoheptanoylthreonine-phosphate heterodisulfide + 2 Oxidized ferredoxin + 2 Formate (R11944, EC 1.8.98.6). Catalysed by heterodisulfide reductase subunit A2: GFS03_06315; heterodisulfide reductase subunit B2: GFS03_06300, GFS03_06320; heterodisulfide reductase subunit C2: GFS03_06305, GFS03_06325.
* Acetate <=> Acetyl-CoA. ATP + Acetate + CoA <=> AMP + Diphosphate + Acetyl-CoA (R00235, EC 6.2.1.1). Catalysed by acetyl-CoA synthetase: GFS03_01700, GFS03_04995, GFS03_05225, GFS03_05795, GFS03_05845, GFS03_05935, GFS03_05980, acs (GFS03_13135).
* Maleic acid <=> Fumarate (R01087, EC 5.2.1.1). Catalysed by maleate isomerase: GFS03_12915.
* (2R)-3-Sulfolactate <=> 3-Sulfopyruvate. (2R)-3-Sulfolactate + NAD+ <=> 3-Sulfopyruvate + NADH + H+ (R07136, EC 1.1.1.37). Catalysed by malate dehydrogenase: GFS03_01145.
* L-Aspartate <=> 4-Phospho-L-aspartate. ATP + L-Aspartate <=> ADP + 4-Phospho-L-aspartate (R00480, EC 2.7.2.4). Catalysed by aspartate kinase: GFS03_07495.
* 4-Phospho-L-aspartate <=> L-Aspartate 4-semialdehyde. L-Aspartate 4-semialdehyde + Orthophosphate + NADP+ <=> 4-Phospho-L-aspartate + NADPH + H+ (R02291, EC 1.2.1.11). Catalysed by aspartate-semialdehyde dehydrogenase: asd (GFS03_07500).
* L-Xylulose 5-phosphate <=> L-Ribulose 5-phosphate. L-Ribulose 5-phosphate <=> L-Xylulose 5-phosphate (R03244, EC 5.1.3.22). Catalysed by L-ribulose-5-phosphate 3-epimerase: GFS03_12525.
* 3-Oxopropanoate <=> Acetyl-CoA. 3-Oxopropanoate + CoA + NAD+ <=> Acetyl-CoA + CO2 + NADH + H+ (R00705, EC 1.2.1.18, 1.2.1.27). Catalysed by malonate-semialdehyde dehydrogenase (acetylating) / methylmalonate-semialdehyde dehydrogenase: mmsA (GFS03_03480).
* 3-Oxopropanoate <=> Acetyl-CoA. 3-Oxopropanoate + CoA + NADP+ <=> Acetyl-CoA + CO2 + NADPH + H+ (R00706, EC 1.2.1.18). Catalysed by malonate-semialdehyde dehydrogenase (acetylating) / methylmalonate-semialdehyde dehydrogenase: mmsA.
* Sulfate <=> Adenylyl sulfate. ATP + Sulfate <=> Diphosphate + Adenylyl sulfate (R00529, EC 2.7.7.4). Catalysed by sulfate adenylyltransferase: sat (GFS03_12960).
